One subsystem of KBase model GCF_000284115.1, a genome-scale metabolic model of Phycisphaera mikurensis NBRC 102666: 8 reactions and 5 genes.
The model file names no subsystems; reactions are grouped by the subsystem or pathway that their identifiers have in BiGG, VMH, KEGG or MetaCyc, so a group may be only a fragment of its pathway.

1. LL-2,6-Diaminoheptanedioate 2-epimerase, EC 5.1.1.7
   LL-2,6-Diaminopimelate <-> meso-2,6-Diaminopimelate  (cytosol)
   Genes: PSMK_RS14810

2. UDP-N-acetylmuramoyl-L-alanyl-D-glutamate:(L)-meso-2,6-diaminoheptanedioate gamma-ligase (ADP-forming), EC 6.3.2.13
   ATP + meso-2,6-Diaminopimelate + UDP-N-acetylmuramoyl-L-alanyl-D-glutamate -> ADP + Phosphate + H+ + UDP-N-acetylmuramoyl-L-alanyl-D-gamma-glutamyl-meso-2-6-diaminopimelate  (cytosol)
   Genes: PSMK_RS02575

3. UDP-N-acetylmuramoyl-L-alanyl-D-glutamyl-meso-2,6-diaminoheptanedioate:D-alanyl-D-alanine ligase(ADP-forming), EC 6.3.2.10, 6.3.2.15
   ATP + Ala-Ala + UDP-N-acetylmuramoyl-L-alanyl-D-gamma-glutamyl-meso-2-6-diaminopimelate -> ADP + Phosphate + H+ + UDP-N-acetylmuramoyl-L-alanyl-D-glutamyl-6-carboxy-L-lysyl-D-alanyl- D-alanine  (cytosol)

4. meso-2,6-diaminoheptanedioate carboxy-lyase (L-lysine-forming), EC 4.1.1.20
   H+ + meso-2,6-Diaminopimelate -> CO2 + L-Lysine  (cytosol)
   Genes: PSMK_RS11090

5. rxn03012, EC 3.5.99.-
   L-2-Amino-6-oxopimelate -> H2O + H+ + tetrahydrodipicolinate  (cytosol)

6. LL-2,6-diaminoheptanedioate:2-oxoglutarate aminotransferase, EC 2.6.1.83
   2-Oxoglutarate + LL-2,6-Diaminopimelate <-> H2O + L-Glutamate + H+ + tetrahydrodipicolinate  (cytosol)
   Genes: PSMK_RS05510

7. N-Succinyl-L-2,6-diaminoheptanedioate:2-oxoglutarate amino-transferase, EC 2.6.1.17
   2-Oxoglutarate + N-Succinyl-L-2,6-diaminopimelate <-> L-Glutamate + N-Succinyl-L-2-amino-6-oxopimelate  (cytosol)
   Genes: PSMK_RS09850

8. 2,3,4,5-Tetrahydrodipicolinate:NADP+ oxidoreductase, EC 1.3.1.26
   NADPH + H+ + Dihydrodipicolinate -> NADP + tetrahydrodipicolinate  (cytosol)

Subsystem: Lysine biosynthesis